One subsystem of comModel (ruirnunes/MicrobialCommunity), a genome-scale metabolic model of an organism or community that the file does not name: 10 reactions and 6 genes.
The model file names no subsystems; reactions are grouped by the subsystem or pathway that their identifiers have in BiGG, VMH, KEGG or MetaCyc, so a group may be only a fragment of its pathway.

- C00647_Pyridoxamine phosphate + C00022_Pyruvate <=> C00133_D-Alanine + C00018_Pyridoxal phosphate in the cytoplasmic. Pyridoxamine phosphate + Pyruvate <=> Pyridoxal phosphate + D-Alanine, no gene assigned.
- C00003_NAD+ + C06055_O-Phospho-4-hydroxy-L-threonine => C07335_2-Amino-3-oxo-4-phosphonooxybutyrate + C00004_NADH + C00080_H+ in the cytoplasmic. O-Phospho-4-hydroxy-L-threonine + NAD+ => 2-Amino-3-oxo-4-phosphonooxybutyrate + NADH + H+, encoded by Atc_2841_acaldus.
- C07335_2-Amino-3-oxo-4-phosphonooxybutyrate => C00011 + C11638_3-Amino-2-oxopropyl phosphate in the cytoplasmic. 2-Amino-3-oxo-4-phosphonooxybutyrate => 3-Amino-2-oxopropyl phosphate + CO2, encoded by Atc_2841_acaldus.
- C11437_1-Deoxy-D-xylulose 5-phosphate + C11638_3-Amino-2-oxopropyl phosphate => C00627_Pyridoxine phosphate + C00009_Orthophosphate + 2 C00001 in the cytoplasmic. 3-Amino-2-oxopropyl phosphate + 1-Deoxy-D-xylulose 5-phosphate => Pyridoxine phosphate + Orthophosphate + 2 H2O, encoded by Atc_2296_acaldus.
- C00279_D-Erythrose 4-phosphate + C00003_NAD+ + C00001 => C00004_NADH + C03393_4-Phospho-D-erythronate + C00080_H+ in the cytoplasmic. D-Erythrose 4-phosphate + NAD+ + H2O => 4-Phospho-D-erythronate + NADH + H+, no gene assigned.
- C00003_NAD+ + C03393_4-Phospho-D-erythronate => C00004_NADH + C06054_2-Oxo-3-hydroxy-4-phosphobutanoate + C00080_H+ in the cytoplasmic. 4-Phospho-D-erythronate + NAD+ => 2-Oxo-3-hydroxy-4-phosphobutanoate + NADH + H+, no gene assigned.
- C06055_O-Phospho-4-hydroxy-L-threonine + C00026_2-Oxoglutarate <=> C00025_L-Glutamate + C06054_2-Oxo-3-hydroxy-4-phosphobutanoate in the cytoplasmic. O-Phospho-4-hydroxy-L-threonine + 2-Oxoglutarate <=> 2-Oxo-3-hydroxy-4-phosphobutanoate + L-Glutamate, encoded by Atc_1387_acaldus.
- C00647_Pyridoxamine phosphate + C00007_Oxygen + C00001 => C00014_Ammonia + C00027_Hydrogen peroxide + C00018_Pyridoxal phosphate in the cytoplasmic. Pyridoxamine phosphate + H2O + Oxygen => Pyridoxal phosphate + Ammonia + Hydrogen peroxide, encoded by Atc_0644_acaldus.
- C00007_Oxygen + C00627_Pyridoxine phosphate => C00027_Hydrogen peroxide + C00018_Pyridoxal phosphate in the cytoplasmic. Pyridoxine phosphate + Oxygen => Hydrogen peroxide + Pyridoxal phosphate, encoded by Atc_0644_acaldus.
- C00118_D-Glyceraldehyde 3-phosphate + C00199_D-Ribulose 5-phosphate + C00064_L-Glutamine <=> C00018_Pyridoxal phosphate + C00009_Orthophosphate + C00025_L-Glutamate + 3 C00001 in the cytoplasmic. D-Glyceraldehyde 3-phosphate + D-Ribulose 5-phosphate + L-Glutamine <=> Pyridoxal phosphate + L-Glutamate + Orthophosphate + 3 H2O, encoded by Afer_1221_aferrooxidans or Afer_1220_aferrooxidans.

Genes: Atc_2841_acaldus, Atc_2296_acaldus, Atc_0644_acaldus, Atc_1387_acaldus, Afer_1221_aferrooxidans, Afer_1220_aferrooxidans

Subsystem: Vitamin B6 metabolism